# 2-Oxocarboxylic acid metabolism - Coprothermobacter proteolyticus
KEGG pathway cpo01210
Organism: Coprothermobacter proteolyticus (Prokaryotes > Bacteria > Coprothermobacterota > Coprothermobacter)
Projected from a reference pathway through KEGG orthologs, so not all of it need apply to this organism.
Class: Pathway map

2-Oxocarboxylic acids, also called 2-oxo acids and alpha-keto acids, are the most elementary set of metabolites that includes pyruvate (2-oxopropanoate), 2-oxobutanoate, oxaloacetate (2-oxosuccinate) and 2-oxoglutarate. This diagram illustrates the architecture of chain extension and modification reaction modules for 2-oxocarboxylic acids. The chain extension module RM001 is a tricarboxylic pathway where acetyl-CoA derived carbon is used to extend the chain length by one. The chain modification modules RM002 (including RM032) and RM033, together with a reductive amination step (RC00006 or RC00036), generate basic and branched-chain amino acids, respectively. The modification module RM030 is used in the biosynthesis of glucosinolates, a class of plant secondary metabolites, for conversion to oxime followed by addition of thio-glucose moiety. Furthermore, the chain extension from 2-oxoadipate to 2-oxosuberate is followed by coenzyme B biosynthesis in methonogenic archaea.

## Reactions
* 4-Phospho-L-aspartate => L-Aspartate 4-semialdehyde. L-Aspartate 4-semialdehyde + Orthophosphate + NADP+ <=> 4-Phospho-L-aspartate + NADPH + H+ (R02291, EC 1.2.1.11). Catalysed by aspartate-semialdehyde dehydrogenase: COPRO5265_0019.
* 2-Oxoglutarate => Succinyl-CoA. 2 Reduced ferredoxin + Succinyl-CoA + CO2 + 2 H+ <=> 2 Oxidized ferredoxin + 2-Oxoglutarate + CoA (R01197, EC 1.2.7.11, 1.2.7.3). Catalysed by 2-oxoglutarate/2-oxoacid ferredoxin oxidoreductase subunit alpha: COPRO5265_0785, COPRO5265_1079, COPRO5265_1512; 2-oxoglutarate/2-oxoacid ferredoxin oxidoreductase subunit beta: COPRO5265_0786, COPRO5265_1078, COPRO5265_1513; 2-oxoglutarate ferredoxin oxidoreductase subunit delta: COPRO5265_0784, COPRO5265_1080; 2-oxoglutarate ferredoxin oxidoreductase subunit gamma: COPRO5265_0787, COPRO5265_1077.
* 2-Oxoglutarate => Succinyl-CoA. 2-Oxoglutarate + CoA + NAD+ <=> Succinyl-CoA + CO2 + NADH + H+ (R08549, EC 1.2.1.105). Catalysed by dihydrolipoyl dehydrogenase: COPRO5265_1188.
* 2-Oxoadipate => Glutaryl-CoA. 2-Oxoadipate + CoA + NAD+ <=> Glutaryl-CoA + CO2 + NADH + H+ (R01933, EC 1.2.1.-). Catalysed by dihydrolipoyl dehydrogenase: COPRO5265_1188.
* 2-Oxoadipate <=> L-2-Aminoadipate. L-2-Aminoadipate + 2-Oxoglutarate <=> 2-Oxoadipate + L-Glutamate (R01939, EC 2.6.1.39). Catalysed by 2-aminoadipate transaminase: COPRO5265_0556.
* Pyruvate => Acetyl-CoA. Pyruvate + CoA + NAD+ <=> Acetyl-CoA + CO2 + NADH + H+ (R00209, EC 1.2.1.104). Catalysed by dihydrolipoyl dehydrogenase: COPRO5265_1188.
* Pyruvate => Acetyl-CoA. 2 Reduced ferredoxin + Acetyl-CoA + CO2 + 2 H+ <=> 2 Oxidized ferredoxin + Pyruvate + CoA (R01196, EC 1.2.7.1, 1.2.7.11). Catalysed by pyruvate ferredoxin oxidoreductase alpha subunit: porA (COPRO5265_1197); pyruvate ferredoxin oxidoreductase beta subunit: COPRO5265_1196; pyruvate ferredoxin oxidoreductase delta subunit: COPRO5265_1198; pyruvate ferredoxin oxidoreductase gamma subunit: COPRO5265_1199; 2-oxoglutarate/2-oxoacid ferredoxin oxidoreductase subunit alpha: COPRO5265_0785, COPRO5265_1079, COPRO5265_1512; 2-oxoglutarate/2-oxoacid ferredoxin oxidoreductase subunit beta: COPRO5265_0786, COPRO5265_1078, COPRO5265_1513.
* 3-Methyl-2-oxobutanoic acid => 2-Methylpropanoyl-CoA. 3-Methyl-2-oxobutanoic acid + CoA + NAD+ <=> 2-Methylpropanoyl-CoA + CO2 + NADH + H+ (R01210, EC 1.2.1.25). Catalysed by dihydrolipoyl dehydrogenase: COPRO5265_1188.
* 2-Oxobutanoate => Propanoyl-CoA. 2 Oxidized ferredoxin + 2-Oxobutanoate + CoA <=> 2 Reduced ferredoxin + Propanoyl-CoA + CO2 + 2 H+ (R01199, EC 1.2.7.1). Catalysed by pyruvate ferredoxin oxidoreductase alpha subunit: porA; pyruvate ferredoxin oxidoreductase beta subunit: COPRO5265_1196; pyruvate ferredoxin oxidoreductase delta subunit: COPRO5265_1198; pyruvate ferredoxin oxidoreductase gamma subunit: COPRO5265_1199.
* (S)-3-Methyl-2-oxopentanoic acid => (S)-2-Methylbutanoyl-CoA. (S)-3-Methyl-2-oxopentanoic acid + CoA + NAD+ <=> (S)-2-Methylbutanoyl-CoA + CO2 + NADH + H+ (R03171, EC 1.2.1.25). Catalysed by dihydrolipoyl dehydrogenase: COPRO5265_1188.
* 4-Methyl-2-oxopentanoate => 3-Methylbutanoyl-CoA. 4-Methyl-2-oxopentanoate + CoA + NAD+ <=> 3-Methylbutanoyl-CoA + CO2 + NADH + H+ (R01651, EC 1.2.1.25). Catalysed by dihydrolipoyl dehydrogenase: COPRO5265_1188.
* L-Alanine <=> Pyruvate. L-Alanine + Glyoxylate <=> Pyruvate + Glycine (R00369, EC 2.6.1.44, 2.6.1.-). Catalysed by alanine-glyoxylate transaminase / serine-glyoxylate transaminase / serine-pyruvate transaminase: COPRO5265_1352; 2-aminoadipate transaminase: COPRO5265_0556.

## Modules complete in this genome
* Pyruvate oxidation, pyruvate => acetyl-CoA (M00307)
